One subsystem of blankName (saracardoso/Metabolic_Models), a genome-scale metabolic model of Homo sapiens: 10 reactions and 100 genes.

1. MAR03975, EC 3.6.1.1
   H2O + PPi -> H+ + 2 Pi  (endoplasmic reticulum)
   Genes: LHPP or PPA2 or PRUNE1 or PPA1
   Evidence: PMID 10542310, 16300924
   Rhea 24577, 24576; KEGG R00004; MetaNetX MNXR100808

2. MAR03977, EC 3.6.1.1
   H2O + PPi -> H+ + 2 Pi  (cytosol)
   Genes: LHPP or PPA2 or PRUNE1 or PPA1
   Evidence: PMID 10542310, 16300924
   Rhea 24577, 24576; KEGG R00004; MetaNetX MNXR100808

3. MAR03979, EC 3.6.1.1
   H2O + PPi -> H+ + 2 Pi  (peroxisome)
   Genes: LHPP or PPA2 or PRUNE1 or PPA1
   Evidence: PMID 10542310, 16300924
   Rhea 24577, 24576; KEGG R00004; MetaNetX MNXR100808

4. MAR06911, EC 1.5.5.1
   FADH2 + ubiquinone <-> FAD + ubiquinol  (mitochondria)
   Genes: ETFB or ETFA or SDHC or ETFDH

5. MAR06912, EC 3.6.1.1
   H2O + PPi -> H+ + 2 Pi  (mitochondria)
   Genes: LHPP or PPA2 or PRUNE1 or PPA1
   Evidence: PMID 10542310, 16300924
   Rhea 24577, 24576; KEGG R00004; MetaNetX MNXR100808

6. MAR06916, EC 3.6.1.3, 3.6.1.5, 3.6.3.1, 3.6.3.10, 3.6.3.14, 3.6.3.8, 3.6.3.9, 3.6.4.3, 3.6.4.4, 3.6.4.6, 3.6.4.12, 3.6.4.13
   ADP [mitochondria] + Pi [mitochondria] + 3 H+ [inner mitochondria] -> ATP [mitochondria] + 2 H+ [mitochondria] + H2O [mitochondria]
   Genes: ATP5F1D and ATP5F1B and ATP5PB and ATP5F1E and ATP5MC2 and ATP5F1A and ATP5MC3 and ATP5PF and ATP5MJ and ATP5MC1 and ATP5F1C and ATP5MG and ATP5PD and ATP5ME and ATP5MK and MT-ATP6 and MT-ATP8 and ATP5MF and ATP5PO
   Evidence: PMID 2687158
   KEGG R00086; MetaNetX MNXR96131, MNXR96136

7. MAR06921, EC 1.6.5.3
   5 H+ [mitochondria] + NADH [mitochondria] + ubiquinone [mitochondria] -> NAD+ [mitochondria] + ubiquinol [mitochondria] + 4 H+ [inner mitochondria]
   Genes: NDUFAB1 and NDUFS1 and NDUFB4 and NDUFB2 and NDUFB7 and NDUFC1 and NDUFS8 and NDUFS7 and NDUFB3 and NDUFA8 and NDUFA1 and NDUFA5 and NDUFA10 and NDUFA2 and NDUFB5 and NDUFA9 and NDUFB10 and NDUFS6 and NDUFB11 and NDUFB9 and NDUFC2 and NDUFS2 and NDUFV3 and NDUFS4 and NDUFB6 and NDUFB8 and NDUFV1 and NDUFS5 and NDUFA3 and NDUFA11 and NDUFV2 and NDUFB1 and NDUFA12 and NDUFA6 and NDUFA13 and COXFA4 and MT-ND6 and MT-ND2 and MT-ND5 and MT-ND3 and MT-ND4 and MT-ND1 and MT-ND4L and NDUFS3
   Evidence: PMID 8443209
   KEGG R02163; MetaNetX MNXR101870

8. MAR06914, EC 1.9.3.1
   4 ferrocytochrome C [mitochondria] + 8 H+ [mitochondria] + O2 [mitochondria] -> 4 ferricytochrome C [mitochondria] + 2 H2O [mitochondria] + 4 H+ [inner mitochondria]
   Genes: COX6A1 and COX7A2 and COX6B1 and COX7C and COX4I2 and COX4I1 and COX7B and COX5B and COX6A2 and COX6B2 and COX7A1 and COX6C and COX7B2 and COX8A and COX5A and COX8C and MT-CO2 and MT-CO1 and MT-CO3
   Evidence: PMID 3030416
   KEGG R00081; MetaNetX MNXR106380 Closed in the default model.

9. MAR06918, EC 1.10.2.2
   2 ferricytochrome C [mitochondria] + 2 H+ [mitochondria] + ubiquinol [mitochondria] -> 2 ferrocytochrome C [mitochondria] + ubiquinone [mitochondria] + 4 H+ [inner mitochondria]
   Genes: UQCRC1 and UQCR11 and UQCRC2 and UQCRB and UQCRQ and UQCRFS1 and UQCRH and CYC1 and UQCR10 and MT-CYB
   Evidence: PMID 459885
   KEGG R02161; MetaNetX MNXR107339

10. CYOOm3i
   4 ferrocytochrome C [mitochondria] + 7.92 H+ [mitochondria] + O2 [mitochondria] -> 4 ferricytochrome C [mitochondria] + 1.96 H2O [mitochondria] + 0.02 O2- [mitochondria] + 4 H+ [inner mitochondria]
   Genes: COX6A1 and COX7A2 and COX6B1 and COX7C and COX4I2 and COX4I1 and COX7B and COX5B and COX6A2 and COX6B2 and COX7A1 and COX6C and COX7B2 and COX8A and COX5A and COX8C and MT-CO2 and MT-CO1 and MT-CO3

Genes: LHPP, PPA2, PRUNE1, PPA1, ETFB, ETFA, SDHC, ETFDH, COX6A1, COX7A2, COX6B1, COX7C, COX4I2, COX4I1, COX7B, COX5B, COX6A2, COX6B2, COX7A1, COX6C, COX7B2, COX8A, COX5A, COX8C, MT-CO2, MT-CO1, MT-CO3, ATP5F1D, ATP5F1B, ATP5PB, ATP5F1E, ATP5MC2, ATP5F1A, ATP5MC3, ATP5PF, ATP5MJ, ATP5MC1, ATP5F1C, ATP5MG, ATP5PD, ATP5ME, ATP5MK, MT-ATP6, MT-ATP8, ATP5MF, ATP5PO, UQCRC1, UQCR11, UQCRC2, UQCRB, UQCRQ, UQCRFS1, UQCRH, CYC1, UQCR10, MT-CYB, NDUFAB1, NDUFS1, NDUFB4, NDUFB2, NDUFB7, NDUFC1, NDUFS8, NDUFS7, NDUFB3, NDUFA8, NDUFA1, NDUFA5, NDUFA10, NDUFA2, NDUFB5, NDUFA9, NDUFB10, NDUFS6, NDUFB11, NDUFB9, NDUFC2, NDUFS2, NDUFV3, NDUFS4, NDUFB6, NDUFB8, NDUFV1, NDUFS5, NDUFA3, NDUFA11, NDUFV2, NDUFB1, NDUFA12, NDUFA6, NDUFA13, COXFA4, MT-ND6, MT-ND2, MT-ND5, MT-ND3, MT-ND4, MT-ND1, MT-ND4L, NDUFS3

Subsystem: Oxidative phosphorylation